Alternate Carbon and Nitrogen source, D Amino acids Metabolism in an organism or community that the file does not name
Subsystem of SRR9206169.asm1 (Gibbons-Lab/2021_microbiome_course_data), a genome-scale metabolic model of an organism or community that the file does not name. It holds 3 reactions and 1 gene.
The model file names no subsystems; reactions are grouped by the subsystem or pathway that their identifiers have in BiGG, VMH, KEGG or MetaCyc, so a group may be only a fragment of its pathway.

- L-Cysteine <=> D-Cysteine in the cytosol. Cysteine racemase, encoded by k141_1_40.
- L-Methionine <=> D-Methionine in the cytosol. Methionine racemase, encoded by k141_1_40.
- FAD + H2O + D-Methionine => 2-keto-4-methylthiobutyrate + FADH2 + Ammonium in the cytosol. D Amino acid dehydrogenase  D met, no gene assigned.